Pathway: Sulfur relay system - Corynebacterium pseudotuberculosis PAT10
KEGG pathway cpz04122
Organism: Corynebacterium pseudotuberculosis PAT10 (Prokaryotes > Bacteria > Actinomycetota > Corynebacterium)
Projected from a reference pathway through KEGG orthologs, so not all of it need apply to this organism.
Class: Genetic Information Processing > Folding, sorting and degradation

Ubiquitin and ubiquitin-like proteins (Ubls) are signalling messengers that control many cellular functions, such as cell proliferation, apoptosis, and DNA repair. It is suggested that Ub-protein modification evolved from prokaryotic sulfurtransfer systems. Molybdenum cofactor (Moco) and thiamin are sulfur-containing cofactors whose biosynthesis includes a key sulfur transfer step that uses unique sulfur carrier proteins, MoaD and ThiS. Ubiquitin, MoaD, and ThiS are all structurally related proteins whose C-termini are activated through adenylation by homologous E1-like enzymes. s2T biosynthesis may share similar chemistry with Moco and thiamin synthesis. In Saccharomyces cerevisiae, Urm1 and Uba4 function as part of a ubl protein conjugation system, though they have sequence homology to bacterial sulfur-transfer enzymes and the ability to function in sulfur transfer.

## Interactions and regulation (reference wiring, genes placed by orthology)
nifS activates cysA/sseB.

## Genes
nifS (CpPAT10_0861): Cysteine desulfurase [K04487; EC 2.8.1.7]
cysA (CpPAT10_0482): Thiosulfate sulfurtransferase [K01011; EC 2.8.1.1, 2.8.1.2]
sseB (CpPAT10_1869): Thiosulfate sulfurtransferase sseB [K01011; EC 2.8.1.1, 2.8.1.2]
mnmA (CpPAT10_0863): tRNA (5-methyl aminomethyl-2-thiouridylate)-methyltransferase [K00566; EC 2.8.1.13]
